Exchange and demand reactions in Helicobacter cinaedi CCUG 18818 ATCC BAA 847
Subsystem of EMBL GEMs Helicobacter cinaedi CCUG 18818 ATCC BAA 847, a genome-scale metabolic model of Helicobacter cinaedi CCUG 18818 ATCC BAA 847. It holds 97 reactions.

Boundary reactions, extracellular space, both ways: H2O; H+; 2-Phosphoglycolate; L-Leucine; 3-Hydroxypropanoate; 3-Methylbutanoic acid; L-alanine-D-glutamate-meso-2,6-diaminoheptanedioate; 4-Hydroxy-benzyl alcohol; L-Alanine; Chloride; 5-Dehydro-D-gluconate; 5-Methylthio-D-ribose; Acetaldehyde; Acetate; Choline; Phosphate; Ammonium; L-Malate; L-Asparagine; L-Cysteine; D-Alanine; L-Glutamine; L-Serine; L-Arginine; Cys-Gly; N-Acetyl-D-glucosamine(anhydrous)N-Acetylmuramic acid; Fe3+; L-Lysine; L-Aspartate; Potassium; Methanol; Butyrate (n-C4:0); Benzoate; Calcium; Citrate; L-Citrulline; Magnesium; Mn2+; Co2+; Zinc; Succinate; Formate; CO2; P-Cresol; Cu2+; O2; L-Glutamate; Ethanol; H2; Fe2+; Fumarate; D-Galactose; D-Gluconate; D-Glucuronate; Glycine betaine; Glycolate; Glycerol; 4-Amino-4-deoxy-L-arabinose modified core oligosaccharide lipid A (G. metallireducens, variant 2); Guanine; Hydrogen sulfide; Protoheme; 4-Hydroxyphenylacetate; Hypoxanthine; Hexanoate (n-C6:0); Taurine; Isobutyrate; L-Isoleucine; L-alanine-L-glutamate; L-Lactate; D-Mannose 1-phosphate; L-Methionine; Molybdate; NMN; Nitrite; Nitrate; Nitric oxide; Undecaprenyl diphosphate galactose-rhamnose-mannose-abequose-acetyl; Phenylacetic acid; Propionate (n-C3:0); 1-Propanol; D-O-Phosphoserine; Pyruvate; Sulfate; L-Valine; Spermidine; Salmochelin-S4-Fe-III; Salmochelin-S4; Sulfite; Sulfur; Thymine; Toluene; Thiosulfate.

Boundary reactions, cytosol, leaves the system: 2-Octaprenyl-6-hydroxyphenol; 5'-deoxyribose; Aminoacetaldehyde; Bis-molybdopterin guanine dinucleotide; (2R,4S)-2-methyl-2,3,3,4-tetrahydroxytetrahydrofuran.